One subsystem of model_modified (SysBioChalmers/EnzymeConstrained_humanModels), a genome-scale metabolic model of Homo sapiens: 17 reactions and 13 genes.

1. HMR_4500, EC 2.7.8.-
   apo-[ACP] + CoA => [ACP] + PAP  (cytosol)
   Genes: AASDHPPT
   Evidence: PMID 12815048, 4561013

2. HMR_4715, EC 2.7.1.33, 2.7.1.34
   ATP + pantetheine => ADP + H+ + phosphopantetheine  (mitochondria)
   Genes: PANK3 or PANK2 or PANK1 or PANK4
   Evidence: PMID 13163064, 15105273, 15659606

3. HMR_4734, EC 2.7.7.3
   ATP + H+ + phosphopantetheine => dephospho-CoA + PPi  (mitochondria)
   Genes: COASY
   Evidence: PMID 11923312, 11994049, 13163064, 15893380

4. HMR_4058, EC 2.7.1.24
   ATP + dephospho-CoA => ADP + CoA + H+  (mitochondria)
   Genes: COASY
   Evidence: PMID 11923312, 11994049, 13163064, 15893380

5. HMR_4731, EC 2.7.1.33
   (R)-4-phosphopantothenoyl-cysteine + ADP + H+ <=> ATP + N-pantothenoylcysteine  (mitochondria)
   Genes: PANK3 or PANK2 or PANK1 or PANK4
   Evidence: PMID 10625688, 13630913, 15105273, 15659606, 16040613

6. HMR_4733, EC 4.1.1.36
   (R)-4-phosphopantothenoyl-cysteine + H+ => CO2 + phosphopantetheine  (mitochondria)
   Genes: PPCDC
   Evidence: PMID 11923312, 13630913, 15893380, 4459135, 6061681

7. HMR_7731, EC 3.1.3.2
   CoA + H2O => dephospho-CoA + Pi  (lysosome)
   Genes: ACP2

8. HMR_3871, EC 2.7.1.24
   ATP + dephospho-CoA => ADP + CoA + H+  (cytosol)
   Genes: COASY
   Evidence: PMID 11923312, 11994049, 13163064, 15893380

9. HMR_4714, EC 2.7.1.33, 2.7.1.34
   ATP + pantetheine => ADP + H+ + phosphopantetheine  (cytosol)
   Genes: PANK3 or PANK2 or PANK1 or PANK4
   Evidence: PMID 13163064, 15105273, 15659606

10. HMR_4727, EC 2.7.7.3
   ATP + H+ + phosphopantetheine <=> dephospho-CoA + PPi  (cytosol)
   Genes: COASY
   Evidence: PMID 11923312, 11994049, 13163064, 15893380

11. HMR_4732, EC 3.6.1.9
   dephospho-CoA + H2O => AMP + 2 H+ + phosphopantetheine  (cytosol)
   Genes: ENPP1
   Evidence: PMID 11579996, 11946484

12. HMR_4716, EC 4.1.1.30
   H+ + N-pantothenoylcysteine => CO2 + pantetheine  (cytosol)
   Genes: GCDH or SYCE2
   Evidence: PMID 13163064

13. HMR_4717, EC 3.5.1.92
   H2O + pantetheine <=> cysteamine + pantothenate  (cytosol)
   Genes: VNN2
   Evidence: PMID 13163064

14. HMR_4718, EC 2.7.1.33
   ATP + pantothenate => ADP + D-4-phosphopantothenate + H+  (cytosol)
   Genes: PANK3 or PANK2 or PANK1 or PANK4
   Evidence: PMID 10625688, 11923312, 13630913, 15105273, 15659606, 15893380, 16040613, 17242360, 2995137, 2999132, 4337331, 7084227

15. HMR_4723, EC 6.3.2.5
   CTP + cysteine + D-4-phosphopantothenate => (R)-4-phosphopantothenoyl-cysteine + CMP + H+ + PPi  (cytosol)
   Genes: PPCS
   Evidence: PMID 11923312, 12906824, 15893380

16. HMR_4725, EC 4.1.1.36
   (R)-4-phosphopantothenoyl-cysteine + H+ => CO2 + phosphopantetheine  (cytosol)
   Genes: PPCDC
   Evidence: PMID 11923312, 13630913, 15893380, 4459135, 6061681

17. HMR_4730, EC 2.7.1.33
   (R)-4-phosphopantothenoyl-cysteine + ADP + H+ <=> ATP + N-pantothenoylcysteine  (cytosol)
   Genes: PANK3 or PANK2 or PANK1 or PANK4
   Evidence: PMID 10625688, 13630913, 15105273, 15659606, 16040613

Subsystem: Pantothenate and CoA biosynthesis